Fructose and mannose metabolism in Homo sapiens
Subsystem of blankName (saracardoso/Metabolic_Models), a genome-scale metabolic model of Homo sapiens. It holds 17 reactions and 27 genes.

1. MAR00454, EC 2.7.1.28
   ATP + glyceraldehyde -> ADP + GAP + H+  (cytosol)
   Evidence: PMID 12125098 Closed in the default model.

2. MAR04315, EC 1.1.1.14
   D-glucitol + NAD+ <-> fructose + H+ + NADH  (cytosol)
   Genes: SORD

3. MAR04319, EC 2.7.1.1
   ATP + fructose -> ADP + fructose-6-phosphate + H+  (cytosol)
   Genes: HKDC1 or HK1 or HK2 or HK3
   Evidence: PMID 16906315, 7061426, 7150652, 8717435 Closed in the default model.

4. MAR04297, EC 2.7.1.105
   ATP + fructose-6-phosphate -> ADP + fructose-2,6-bisphosphate + H+  (cytosol)
   Genes: PFKFB4 or PFKFB2 or PFKFB1 or PFKFB3
   Evidence: PMID 7506254, 7688733 Closed in the default model.

5. MAR04706, EC 3.1.3.46, 3.1.3.11
   fructose-2,6-bisphosphate + H2O -> fructose-6-phosphate + Pi  (cytosol)
   Genes: TIGAR or DLX4 or PFKFB4 or PFKFB2 or PFKFB1 or PFKFB3
   Evidence: PMID 11245921, 12379646, 15170386, 15581487, 16316985, 2837207 Closed in the default model.

6. MAR04383, EC 5.3.1.8
   fructose-6-phosphate <-> mannose-6-phosphate  (cytosol)
   Genes: MPI
   Evidence: PMID 10571009, 12231825, 15033941, 2085314, 7702210, 8381960

7. MAR04385, EC 5.4.2.8
   mannose-6-phosphate -> mannose-1-phosphate  (cytosol)
   Genes: POLR3H or PMM1 or PMM2
   Evidence: PMID 10593562, 12889654, 15361947

8. MAR04386, EC 2.7.7.22, 2.7.7.13
   GDP + H+ + mannose-1-phosphate -> GDP-mannose + Pi  (cytosol)
   Genes: GMPPA or RNF123 or GMPPB or AMIGO3
   Evidence: PMID 13876695

9. MAR04399, EC 4.2.1.47
   GDP-mannose -> GDP-4-dehydro-6-deoxy-D-mannose + H2O  (cytosol)
   Genes: GMDS
   Evidence: PMID 9893952

10. MAR04400, EC 1.1.1.271
   GDP-4-dehydro-6-deoxy-D-mannose + H+ + NADH -> GDP-L-fucose + NAD+  (cytosol)
   Genes: GFUS
   Evidence: PMID 10410995, 2428310, 9603974

11. MAR04401, EC 2.7.7.30
   GDP-L-fucose + PPi <-> GTP + H+ + L-fucose-1-phosphate  (cytosol)
   Genes: TNNI3K or FPGT or FPGT-TNNI3K
   Evidence: PMID 5646162, 6251080

12. MAR04402, EC 2.7.1.52
   6-deoxy-L-galactose + ATP <-> ADP + H+ + L-fucose-1-phosphate  (cytosol)
   Genes: FCSK
   Evidence: PMID 12056818, 12413479

13. MAR08768, EC 1.1.1.271
   GDP-4-dehydro-6-deoxy-D-mannose + H+ + NADPH -> GDP-L-fucose + NADP+  (cytosol)
   Genes: GFUS

14. MAR04387, EC 2.7.7.13
   GTP + H+ + mannose-1-phosphate -> GDP-mannose + PPi  (cytosol)
   Genes: GMPPA or GMPPB or AMIGO3
   Evidence: PMID 10025667, 8549746, 9451026 Closed in the default model.

15. MAR04316, EC 1.1.1.21
   D-glucitol + NADP+ -> glucose + H+ + NADPH  (cytosol)
   Genes: AKR1B1 or AKR1B10 Closed in the default model.

16. MAR04490, EC 2.7.1.1
   ATP + mannose -> ADP + H+ + mannose-6-phosphate  (cytosol)
   Genes: HKDC1 or HK1 or HK2 or HK3
   Evidence: PMID 16906315, 7061426, 7150652, 8717435 Closed in the default model.

17. Aldehyde Reductase, EC 1.1.1.21
   D-glucitol + NAD+ -> glucose + H+ + NADH  (cytosol)
   Evidence: PMID 9537432 Closed in the default model.

Genes: PFKFB4, PFKFB2, PFKFB1, PFKFB3, SORD, AKR1B1, AKR1B10, HKDC1, HK1, HK2, HK3, MPI, POLR3H, PMM1, PMM2, GMPPA, RNF123, GMPPB, AMIGO3, GMDS, GFUS, TNNI3K, FPGT, FPGT-TNNI3K, FCSK, TIGAR, DLX4